Cricetulus griseus (cnapy-org/metabolic-pathway-maps): STEROID METABOLISM
Organism: Cricetulus griseus
64 reactions and 40 genes.

1. 5alpha-Dihydrotestosterone sulfotransferase
   5adtststerone c + 3'-Phosphoadenylyl sulfate → 5adtststerones c + H+ + Adenosine 3',5'-bisphosphate  (cytosol)
   Genes: LOC100751331 or LOC100753164 or LOC100751624 or LOC100751913

2. 11-beta-hydroxysteroid dehydrogenase type 1, EC 1.1.1.146
   Cortsn r + H+ + NADPH ⇌ Crtsl c + NADP+  (endoplasmic reticulum)
   Genes: Hsd11b1

3. RE2768
   Crtsl c + H+ + NADPH → 11beta-Hydroxyandrost-4-ene-3,17-dione + Acetaldehyde + H2O + NADP+  (endoplasmic reticulum)
   Genes: LOC100758683 and Por

4. 11-beta-hydroxysteroid dehydrogenase type 2, EC 1.1.1.146
   Cortsn r + H+ + NADH ⇌ Crtsl c + NAD+  (endoplasmic reticulum)
   Genes: Hsd11b2

5. 3 beta-hydroxysteroid dehydrogenase/delta 5-->4-isomerase type I, EC 5.3.3.1
   17ahprgnlone c + NAD+ → 17ahprgstrn c + H+ + NADH  (cytosol)
   Genes: 103163008 or LOC100770922

6. RE1096
   17ahprgstrn c + NADPH + O2 → Acetate + Andrstndn r + H2O + NADP+  (cytosol)

7. RE2766, EC 1.1.1.64
   NADP+ + Tststerone c ⇌ Andrstndn r + H+ + NADPH  (cytosol)
   Genes: Hsd17b8 or Hsd17b2 or LOC100762147

8. Cytochrome P450 11A1, mitochondrial [Precursor]
   Chsterol c + H+ + NADPH + 2 O2 → 4mptnl c + 2 H2O + NADP+ + Prgnlone c  (mitochondria)
   Genes: Fdxr and LOC100752606 and Fdx1

9. Steroid 11-beta-hydroxylase
   11docrtstrn c + H+ + NADPH + O2 → Crtstrn c + H2O + NADP+  (mitochondria)
   Genes: LOC100768882 and Fdxr

10. Steroid 11-beta-hydroxylase, EC 1.14.15.4
   11docrtsl c + H+ + NADPH + O2 → Crtsl c + H2O + NADP+  (mitochondria)
   Genes: LOC100768882 and Fdxr

11. RE2768
   Crtsl c + H+ + 2 NADPH + O2 → 11beta-Hydroxyandrost-4-ene-3,17-dione + Acetate + 2 H2O + 2 NADP+  (mitochondria)

12. Steroid 11-beta-hydroxylase
   11docrtstrn c + H+ + NADPH + 2 O2 → Aldstrn c + 2 H2O + NADP+  (mitochondria)
   Genes: LOC100768882 and Fdxr

13. RE1096
   17ahprgstrn c + NADPH + O2 → Acetate + Andrstndn r + H2O + NADP+  (mitochondria)
   Genes: LOC100758683 and Por

14. RE1134
   17ahprgnlone c + NADPH + O2 → Acetate + Dhea c + H2O + NADP+  (mitochondria)
   Genes: LOC100758683 and Por

15. Steryl-sulfatase, EC 3.1.6.2
   Dheas c + H2O → Dhea c + H+ + Sulfate  (endoplasmic reticulum)

16. 3 beta-hydroxysteroid dehydrogenase/delta 5-->4-isomerase type I, EC 5.3.3.1
   Dhea c + NAD+ → Andrstndn r + H+ + NADH  (endoplasmic reticulum)
   Genes: LOC100772588 or LOC100770922

17. Testicular 17-beta-hydroxysteroid dehydrogenase, EC 1.1.1.64
   Andrstndn r + H+ + NADPH → NADP+ + Tststerone c  (endoplasmic reticulum)
   Genes: Hsd17b3

18. Cytochrome p450 P450 3A43, EC 1.14.14.1
   H+ + NADPH + O2 + Tststerone c → H2O + NADP+ + Whtststerone c  (endoplasmic reticulum)
   Genes: LOC100769024

19. Cytochrome p450 P450 3A7
   H+ + NADPH + O2 + Tststerone c → 6htststerone c + H2O + NADP+  (endoplasmic reticulum)
   Genes: LOC100766524

20. 3-oxo-5-alpha-steroid 4-dehydrogenase, EC 1.3.1.3
   H+ + NADPH + Tststerone c → 5adtststerone c + NADP+  (endoplasmic reticulum)
   Genes: Srd5a1 or Srd5a2

21. UDP-glucuronosyltransferase 1-10 precursor, microsomal
   5adtststerone c + UDP-D-glucuronate → 5adtststeroneglc c + UDP  (endoplasmic reticulum)
   Genes: LOC100750340 or LOC103163585 or LOC100751325 or LOC100763430 or LOC100762380

22. UDP-glucuronosyltransferase 1-10 precursor, microsomal, EC 2.4.1.17
   Tststerone c + UDP-D-glucuronate → Tststeroneglc c + UDP  (endoplasmic reticulum)
   Genes: LOC100750340 or LOC100755423 or LOC100762380 or LOC100763538

23. Aromatase
   NADPH + 2 O2 + Tststerone c → Estradiol c + Formate + 2 H2O + NADP+  (endoplasmic reticulum)
   Genes: LOC100769024

24. Cytochrome P450 1B1
   Estradiol c + H+ + NADPH + O2 → H2O + Hestratriol c + NADP+  (endoplasmic reticulum)
   Genes: (LOC100766524 and Por) or (LOC100759241 and Por) or (LOC100751269 and Por)

25. UDP-glucuronosyltransferase 1-10 precursor, microsomal, EC 2.4.1.17
   Estradiol c + UDP-D-glucuronate → Estradiolglc c + UDP  (endoplasmic reticulum)
   Genes: LOC100755423 or LOC100762963

26. 3-oxo-5-alpha-steroid 4-dehydrogenase, EC 1.3.1.22
   Andrstndn r + H+ + NADPH → Andrstandn r + NADP+  (endoplasmic reticulum)
   Genes: Srd5a1 or Srd5a2

27. 3 alpha-hydroxysteroid dehydrogenase (type 3), EC 1.1.1.50
   Andrstandn r + H+ + NADH ⇌ Andrstrn c + NAD+  (endoplasmic reticulum)
   Genes: LOC100762147

28. 3 alpha-hydroxysteroid dehydrogenase (type 3), EC 1.1.1.50
   Andrstandn r + H+ + NADPH ⇌ Andrstrn c + NADP+  (endoplasmic reticulum)
   Genes: LOC100762147

29. UDP-glucuronosyltransferase 1-10 precursor, microsomal, EC 2.4.1.17
   Andrstrn c + UDP-D-glucuronate → Andrstrnglc c + UDP  (endoplasmic reticulum)
   Genes: LOC100763430 or LOC100751325 or LOC100763538 or LOC100762380 or LOC100751798 or LOC103163585

30. 17-beta-hydroxysteroid dehydrogenase (type 7)
   Andrstrn c + H+ + NADPH + 1.5 O2 → Eandrstrn r + 2 H2O + NADP+  (endoplasmic reticulum)
   Genes: Hsd17b7

31. 17-beta-hydroxysteroid dehydrogenase, EC 1.1.1.51
   Andrstndn r + H+ + NADH → NAD+ + Tststerone c  (endoplasmic reticulum)
   Genes: Hsd17b2

32. Aromatase
   Andrstndn r + NADPH + 2 O2 → Estrone c + Formate + 2 H2O + NADP+  (endoplasmic reticulum)
   Genes: LOC100769024

33. Testicular 17-beta-hydroxysteroid dehydrogenase, EC 1.1.1.51, 1.1.1.62
   Estrone c + H+ + NADPH → Estradiol c + NADP+  (endoplasmic reticulum)
   Genes: Hsd17b7

34. UDP-glucuronosyltransferase 1-10 precursor, microsomal, EC 2.4.1.17
   Estrone c + UDP-D-glucuronate → Estroneglc c + UDP  (endoplasmic reticulum)
   Genes: LOC100755423

35. 17-beta-hydroxysteroid dehydrogenase, EC 1.1.1.51, 1.1.1.62
   Estrone c + H+ + NADH → Estradiol c + NAD+  (endoplasmic reticulum)
   Genes: Hsd17b2

36. Steryl-sulfatase, EC 3.1.6.2
   Chsterols c + H2O ⇌ Chsterol c + H+ + Sulfate  (endoplasmic reticulum)

37. Steryl-sulfatase, EC 3.1.6.2
   H2O + Prgnlones c ⇌ H+ + Prgnlone c + Sulfate  (endoplasmic reticulum)

38. 3 beta-hydroxysteroid dehydrogenase/delta 5-->4-isomerase type I, EC 5.3.3.1
   NAD+ + Prgnlone c → H+ + NADH + Prgstrn c  (endoplasmic reticulum)
   Genes: LOC100772588 or LOC100770922

39. Cytochrome P450 17A1, EC 1.14.99.9
   H+ + NADPH + O2 + Prgstrn c → 17ahprgstrn c + H2O + NADP+  (endoplasmic reticulum)
   Genes: LOC100758683

40. Steroid 21-hydroxylase, EC 1.14.13
   17ahprgstrn c + H+ + NADPH + O2 → 11docrtsl c + H2O + NADP+  (endoplasmic reticulum)
   Genes: LOC100767691

41. Cytochrome P450 17A1
   17ahprgstrn c + NADPH + O2 → Acetate + Andrstndn r + H2O + NADP+  (endoplasmic reticulum)
   Genes: LOC100758683 and Por

42. Steroid 21-hydroxylase, EC 1.14.13
   H+ + NADPH + O2 + Prgstrn c → 11docrtstrn c + H2O + NADP+  (endoplasmic reticulum)
   Genes: LOC100767691

43. Cytochrome P450 17A1, EC 1.14.99.9
   H+ + NADPH + O2 + Prgnlone c → 17ahprgnlone c + H2O + NADP+  (endoplasmic reticulum)
   Genes: LOC100758683

44. 3 beta-hydroxysteroid dehydrogenase/delta 5-->4-isomerase type I, EC 5.3.3.1
   17ahprgnlone c + NAD+ → 17ahprgstrn c + H+ + NADH  (endoplasmic reticulum)
   Genes: LOC100772588 or LOC100770922

45. Cytochrome P450 17A1
   17ahprgnlone c + NADPH + O2 → Acetate + Dhea c + H2O + NADP+  (endoplasmic reticulum)
   Genes: LOC100758683 and Por

46. Steryl-sulfatase, EC 3.1.6.2
   Estrones c + H2O → Estrone c + H+ + Sulfate  (endoplasmic reticulum)

47. Testosterone sulfotransferase
   3'-Phosphoadenylyl sulfate + Tststerone c → H+ + Adenosine 3',5'-bisphosphate + Tststerones c  (cytosol)
   Genes: LOC100751331 or LOC100753164 or LOC100751624 or LOC100751913

48. UDP-glucuronosyltransferase 1-10 precursor, microsomal, EC 2.4.1.95
   Bilirubin + 2 UDP-D-glucuronate → Bildglcur c + 2 UDP  (endoplasmic reticulum)

49. UDP-glucuronosyltransferase 1-10 precursor, microsomal, EC 2.4.1.17
   3alpha-Hydroxy-5beta-androstan-17-one + UDP-D-glucuronate → Ahandrostanglc c + UDP  (endoplasmic reticulum)
   Genes: LOC100763538

50. UDP-glucuronosyltransferase 1-10 precursor, microsomal, EC 2.4.1.17
   Estriol c + UDP-D-glucuronate → Estriolglc c + UDP  (endoplasmic reticulum)
   Genes: LOC100763538

51. RE1134
   17ahprgnlone c + NADPH + O2 → Acetate + Dhea c + H2O + NADP+  (cytosol)

52. Dehydroepiandrosterone sulfotransferase, EC 2.8.2.15, 2.8.2.2
   Dhea c + 3'-Phosphoadenylyl sulfate → Dheas c + H+ + Adenosine 3',5'-bisphosphate  (cytosol)

53. Steryl-sulfatase, EC 3.1.6.2
   Dheas c + H2O → Dhea c + H+ + Sulfate  (cytosol)

54. RE2768
   Crtsl c + H+ + 2 NADPH + O2 → 11beta-Hydroxyandrost-4-ene-3,17-dione + Acetate + 2 H2O + 2 NADP+  (cytosol)

55. UDP-glucuronosyltransferase 1-10 precursor, microsomal, EC 2.4.1.17
   Bilirubin + 2 H+ + UDP-D-glucuronate ⇌ Bilglcur c + UDP  (endoplasmic reticulum)
   Genes: LOC100755423

56. Aldo-keto reductase family 1, member C1 (chlordecone reductase; 3-alpha hydroxysteroid dehydrogenase, type I; dihydrodiol dehydrogenase 4), EC 1.1.1.149
   H+ + NADPH + Prgstrn c → Aprgstrn c + NADP+  (cytosol)
   Genes: LOC100770100

57. Steroid sulfotransferase, EC 2.8.2.2
   Chsterol c + 3'-Phosphoadenylyl sulfate → Chsterols c + H+ + Adenosine 3',5'-bisphosphate  (cytosol)
   Genes: Sult2b1

58. Steryl-sulfatase, EC 3.1.6.2
   Chsterols c + H2O → Chsterol c + H+ + Sulfate  (cytosol)

59. Estrogen sulfotransferase, EC 2.8.2.4
   Estrone c + 3'-Phosphoadenylyl sulfate → Estrones c + H+ + Adenosine 3',5'-bisphosphate  (cytosol)
   Genes: LOC100769643

60. Steryl-sulfatase, EC 3.1.6.2
   Estrones c + H2O → Estrone c + H+ + Sulfate  (cytosol)

61. Testicular 17-beta-hydroxysteroid dehydrogenase, EC 1.1.1.51, 1.1.1.62
   Estrone c + H+ + NADPH ⇌ Estradiol c + NADP+  (cytosol)
   Genes: Hsd17b1 or Hsd17b8

62. 3 beta-hydroxysteroid dehydrogenase/delta 5-->4-isomerase type I, EC 5.3.3.1
   NAD+ + Prgnlone c → H+ + NADH + Prgstrn c  (cytosol)
   Genes: 103163008 or LOC100770922

63. Steroid sulfotransferase, EC 2.8.2.2
   3'-Phosphoadenylyl sulfate + Prgnlone c → H+ + Adenosine 3',5'-bisphosphate + Prgnlones c  (cytosol)

64. Steryl-sulfatase, EC 3.1.6.2
   H2O + Prgnlones c → H+ + Prgnlone c + Sulfate  (cytosol)

Genes: LOC100751331, LOC100753164, LOC100751624, LOC100751913, LOC100770100, Sult2b1, LOC100769643, Hsd11b1, Hsd17b3, Hsd17b7, LOC100762147, 103163008, LOC100770922, LOC100772588, Fdxr, LOC100752606, Fdx1, LOC100768882, LOC100766524, Por, LOC100759241, LOC100751269, LOC100767691, LOC100769024, LOC100758683, Hsd17b8, Hsd17b2, Srd5a1, Srd5a2, LOC100755423, LOC100763430, LOC100751325, LOC100763538, LOC100762380, LOC100751798, LOC103163585, LOC100750340, LOC100762963, Hsd11b2, Hsd17b1